AGORA2 Helicobacter pylori Hp A 17: Glycerophospholipid metabolism
Organism: Helicobacter pylori Hp A 17
148 reactions and 33 genes.
Reactions are grouped by the subsystem they have in other AGORA2 strains.

- S-Adenosyl-L-homocysteine + H2O → Adenine + S-Ribosyl-L-homocysteine in the cytoplasm. S-adenosylhomocysteine nucleosidase (EC 3.2.2.9), no gene assigned.
- 14-methyl-hexa-decanoyl-ACP + CoA ⇌ acyl carrier protein + fa12coa,Anteiso-C17:0 CoA Anteisoheptadecanoyl-CoA in the cytoplasm. 14-methyl-hexa-decanoyl-ACP[acyl-carrier-protein] transferase (EC 2.3.1.180), encoded by AYS14_RS00840 or WP_001198985.1.
- 2-methylbutanoyl-CoA(4-) + acyl carrier protein ⇌ 2-methylbutanoyl-ACP,2-methylbutyryl-ACP + CoA in the cytoplasm. 2-methylbutanoyl-CoA[acyl-carrier-protein] transferase (EC 2.3.1.180), encoded by WP_001198985.1 or AYS14_RS00840.
- 12-methyl-tetra-decanoyl-ACP + CoA ⇌ acyl carrier protein + fa4coa,Anteiso-C15:0 CoA Anteisopentadecanoyl-CoA in the cytoplasm. 12-methyl-tetra-decanoyl-ACP[acyl-carrier-protein] transferase (EC 2.3.1.180), encoded by AYS14_RS00840 or WP_001198985.1.
- acyl carrier protein + isobutyryl-CoA(4-) ⇌ 2-methylpropionyl-ACP,isobutyryl-ACP + CoA in the cytoplasm. 2-methylpropionyl-CoA[acyl-carrier-protein] transferase (EC 2.3.1.180), encoded by WP_001198985.1 or AYS14_RS00840.
- 14-methyl-pentadecanoyl-ACP + CoA ⇌ acyl carrier protein + fa6coa,Iso-C16:0 CoA Isohexadecanoyl-CoA in the cytoplasm. 14-methyl-pentadecanoyl-ACP[acyl-carrier-protein] transferase (EC 2.3.1.180), encoded by WP_001198985.1 or AYS14_RS00840.
- 15-methyl-hexa-decanoyl-ACP + CoA ⇌ acyl carrier protein + fa11coa, Iso-C17:0 CoA Isoheptadecanoyl-CoA in the cytoplasm. 15-methyl-hexa-decanoyl-ACP[acyl-carrier-protein] transferase (EC 2.3.1.180), encoded by AYS14_RS00840 or WP_001198985.1.
- 13-methyl-tetra-decanoyl-ACP + CoA ⇌ acyl carrier protein + fa3coa,Iso-C15:0 CoA Isopentadecanoyl-CoA in the cytoplasm. 13-methyl-tetra-decanoyl-ACP[acyl-carrier-protein] transferase (EC 2.3.1.180), encoded by WP_001198985.1 or AYS14_RS00840.
- 12-methyl-tridecanoyl-ACP + CoA ⇌ acyl carrier protein + fa1coa,Iso-C14:0 CoA Isotetradecanoyl-CoA in the cytoplasm. 12-methyl-tridecanoyl-ACP[acyl-carrier-protein] transferase (EC 2.3.1.180), encoded by WP_001198985.1 or AYS14_RS00840.
- acyl carrier protein + Isovaleryl-CoA ⇌ 3-methylbutanoyl-ACP,isovaleryl-ACP + CoA in the cytoplasm. 3-methylbutanoyl-CoA[acyl-carrier-protein] transferase (EC 2.3.1.180), encoded by AYS14_RS00840 or WP_001198985.1.
- acyl carrier protein + Malonyl-CoA → CoA + Malonyl-[acyl-carrier protein] in the cytoplasm. Malonyl CoAacyl carrier protein S malonyltransferase, encoded by WP_001198985.1 or AYS14_RS00840.
- CoA + Palmitoyl-ACP (n-C16:0ACP) ⇌ acyl carrier protein + Palmitoyl-CoA (n-C16:0CoA) in the cytoplasm. hexadecanoyl-ACP[acyl-carrier-protein] transferase (EC 2.3.1.180), encoded by WP_001198985.1 or AYS14_RS00840.
- CoA + Octadecanoyl-ACP (n-C18:0ACP) ⇌ acyl carrier protein + Stearoyl-CoA (n-C18:0CoA) in the cytoplasm. stearyl-ACP[acyl-carrier-protein] transferase (EC 2.3.1.180), encoded by WP_001198985.1 or AYS14_RS00840.
- CoA + Myristoyl-ACP (n-C14:0ACP) ⇌ acyl carrier protein + Tetradecanoyl-CoA (n-C14:0CoA) in the cytoplasm. tetradecanoyl-ACP[acyl-carrier-protein] transferase (EC 2.3.1.180), encoded by WP_001198985.1 or AYS14_RS00840.
- 1-tetradecanoyl-sn-glycerol 3-phosphate + Tetradecanoyl-CoA (n-C14:0CoA) → CoA + 1,2-ditetradecanoyl-sn-glycerol 3-phosphate in the cytoplasm. myristoyl-1-acylglycerol-3-phosphate O-acyltransferase (EC 2.3.1.51), encoded by WP_000841245.1 or AYS14_RS06980.
- CTP + H+ + 1,2-ditetradecanoyl-sn-glycerol 3-phosphate → CDP-1,2-ditetradecanoylglycerol + Diphosphate in the cytoplasm. CDP-diacylglycerol synthetase (n-C14:0) (EC 2.7.7.41), encoded by AYS14_RS01465 or WP_000656950.1.
- CDP-1,2-ditetradecanoylglycerol + H2O → CMP + 2 H+ + 1,2-ditetradecanoyl-sn-glycerol 3-phosphate in the cytoplasm. CDP-Diacylglycerol pyrophostatase (n-C14:0) (EC 3.6.1.26), encoded by AYS14_RS04525.
- CDP-1,2-ditetradecanoylglycerol + Glycerol 3-phosphate → CMP + H+ + Phosphatidylglycerophosphate (ditetradecanoyl, n-C14:0) in the cytoplasm. Phosphatidylglycerol synthase (n-C14:0) (EC 2.7.8.5), encoded by AYS14_RS02530 or WP_000866199.1.
- H2O + Phosphatidylglycerophosphate (ditetradecanoyl, n-C14:0) → Phosphatidylglycerol (ditetradecanoyl, n-C14:0) + phosphate in the cytoplasm. phosphatidylglycerol phosphate phosphatase (n-C14:0) (EC 3.1.3.27), encoded by WP_000357311.1 or AYS14_RS03860.
- 2 Phosphatidylglycerol (ditetradecanoyl, n-C14:0) ⇌ cardiolipin (tetratetradecanoyl, n-C14:0) + Glycerol in the cytoplasm. myristoyl-cardiolipin synthase (EC 2.7.8.-), encoded by AYS14_RS01335.
- 2 Phosphatidylglycerol (dihexadecanoyl, n-C16:0) ⇌ cardiolipin (tetrahexadecanoyl, n-C16:0) + Glycerol in the cytoplasm. palmitoyl-cardiolipin synthase (EC 2.7.8.-), encoded by AYS14_RS01335.
- 2 Phosphatidylglycerol (dioctadecanoyl, n-C18:0) ⇌ cardiolipin (tetraoctadecanoyl, n-C18:0) + Glycerol in the cytoplasm. stearoyl-cardiolipin synthase (EC 2.7.8.-), encoded by AYS14_RS01335.
- 2 Phosphatidylglycerol (12-methyl-tetradecanoyl, anteiso-C15) ⇌ cardiolipin (12-methyl-tetradecanoyl, anteiso-C15) + Glycerol in the cytoplasm. anteisopentadecanoyl-cardiolipin synthase (EC 2.7.8.-), encoded by AYS14_RS01335.
- 2 Phosphatidylglycerol (14-methyl-hexadecanoyl, anteiso-C17) ⇌ cardiolipin (14-methyl-hexadecanoyl, anteiso-C17) + Glycerol in the cytoplasm. anteisoheptadecanoyl-cardiolipin synthase (EC 2.7.8.-), encoded by AYS14_RS01335.
- 2 Phosphatidylglycerol (12-methyltridecanoyl, iso-C14) ⇌ cardiolipin (12-methyl-tridecanoyl, iso-C14) + Glycerol in the cytoplasm. isotetradecanoyl-cardiolipin synthase (EC 2.7.8.-), encoded by AYS14_RS01335.
- 2 Phosphatidylglycerol (13-methyltetradecanoyl, iso-C15) ⇌ cardiolipin (13-methyl-tetradecanoyl, iso-C15) + Glycerol in the cytoplasm. isopentadecanoyl-cardiolipin synthase (EC 2.7.8.-), encoded by AYS14_RS01335.
- 2 Phosphatidylglycerol (14-methylpentadecanoyl, iso-C16) ⇌ cardiolipin (14-methyl-pentadecanoyl, iso-C16) + Glycerol in the cytoplasm. isohexadecanoyl-cardiolipin synthase (EC 2.7.8.-), encoded by AYS14_RS01335.
- 2 Phosphatidylglycerol (15-methyl-hexadecanoyl, iso-C17) ⇌ cardiolipin (15-methyl-hexadecanoyl, iso-C17) + Glycerol in the cytoplasm. isoheptadecanoyl-cardiolipin synthase (EC 2.7.8.-), encoded by AYS14_RS01335.
- CDP-1,2-ditetradecanoylglycerol + L-serine → CMP + H+ + phosphatidylserine (ditetradecanoyl, n-C14:0) in the cytoplasm. Phosphatidylserine syntase (n-C14:0) (EC 2.7.8.8), encoded by AYS14_RS02260 or WP_001122223.1.
- H+ + phosphatidylserine (ditetradecanoyl, n-C14:0) → CO2 + phosphatidylethanolamine (ditetradecanoyl, n-C14:0) in the cytoplasm. Phosphatidylserine decarboxylase (n-C14:0) (EC 4.1.1.65), encoded by WP_000226197.1.
- 1-octadecanoyl-sn-glycerol 3-phosphate + Stearoyl-CoA (n-C18:0CoA) → CoA + 1,2-dioctadecanoyl-sn-glycerol 3-phosphate in the cytoplasm. stearoyl-1-acylglycerol-3-phosphate O-acyltransferase (EC 2.3.1.51), encoded by WP_000841245.1 or AYS14_RS06980.
- CTP + H+ + 1,2-dioctadecanoyl-sn-glycerol 3-phosphate → CDP-1,2-dioctadecanoylglycerol + Diphosphate in the cytoplasm. CDP-diacylglycerol synthetase (n-C18:0) (EC 2.7.7.41), encoded by AYS14_RS01465 or WP_000656950.1.
- CDP-1,2-dioctadecanoylglycerol + H2O → CMP + 2 H+ + 1,2-dioctadecanoyl-sn-glycerol 3-phosphate in the cytoplasm. CDP-Diacylglycerol pyrophostatase (n-C18:0) (EC 3.6.1.26), encoded by AYS14_RS04525.
- CDP-1,2-dioctadecanoylglycerol + Glycerol 3-phosphate → CMP + H+ + Phosphatidylglycerophosphate (dioctadecanoyl, n-C18:0) in the cytoplasm. Phosphatidylglycerol synthase (n-C18:0) (EC 2.7.8.5), encoded by WP_000866199.1 or AYS14_RS02530.
- H2O + Phosphatidylglycerophosphate (dioctadecanoyl, n-C18:0) → Phosphatidylglycerol (dioctadecanoyl, n-C18:0) + phosphate in the cytoplasm. phosphatidylglycerol phosphate phosphatase (n-C18:0) (EC 3.1.3.27), encoded by AYS14_RS03860 or WP_000357311.1.
- CDP-1,2-dioctadecanoylglycerol + L-serine → CMP + H+ + phosphatidylserine (dioctadecanoyl, n-C18:0) in the cytoplasm. Phosphatidylserine syntase (n-C18:0) (EC 2.7.8.8), encoded by WP_001122223.1 or AYS14_RS02260.
- H+ + phosphatidylserine (dioctadecanoyl, n-C18:0) → CO2 + phosphatidylethanolamine (dioctadecanoyl, n-C18:0) in the cytoplasm. Phosphatidylserine decarboxylase (n-C18:0) (EC 4.1.1.65), encoded by WP_000226197.1.
- 1-hexadecanoyl-sn-glycerol 3-phosphate + Palmitoyl-CoA (n-C16:0CoA) → CoA + 1,2-dihexadecanoyl-sn-glycerol 3-phosphate in the cytoplasm. palmitoyl-1-acylglycerol-3-phosphate O-acyltransferase (EC 2.3.1.51), encoded by WP_000841245.1 or AYS14_RS06980.
- CTP + H+ + 1,2-dihexadecanoyl-sn-glycerol 3-phosphate → CDP-1,2-dihexadecanoylglycerol + Diphosphate in the cytoplasm. CDP-diacylglycerol synthetase (n-C16:0) (EC 2.7.7.41), encoded by WP_000656950.1 or AYS14_RS01465.
- CDP-1,2-dihexadecanoylglycerol + H2O → CMP + 2 H+ + 1,2-dihexadecanoyl-sn-glycerol 3-phosphate in the cytoplasm. CDP-Diacylglycerol pyrophostatase (n-C16:0) (EC 3.6.1.26), encoded by AYS14_RS04525.
- CDP-1,2-dihexadecanoylglycerol + Glycerol 3-phosphate → CMP + H+ + Phosphatidylglycerophosphate (dihexadecanoyl, n-C16:0) in the cytoplasm. Phosphatidylglycerol synthase (n-C16:0) (EC 2.7.8.5), encoded by AYS14_RS02530 or WP_000866199.1.
- H2O + Phosphatidylglycerophosphate (dihexadecanoyl, n-C16:0) → Phosphatidylglycerol (dihexadecanoyl, n-C16:0) + phosphate in the cytoplasm. phosphatidylglycerol phosphate phosphatase (n-C16:0) (EC 3.1.3.27), encoded by WP_000357311.1 or AYS14_RS03860.
- CDP-1,2-dihexadecanoylglycerol + L-serine → CMP + H+ + phosphatidylserine (dihexadecanoyl, n-C16:0) in the cytoplasm. Phosphatidylserine syntase (n-C16:0) (EC 2.7.8.8), encoded by WP_001122223.1 or AYS14_RS02260.
- H+ + phosphatidylserine (dihexadecanoyl, n-C16:0) → CO2 + phosphatidylethanolamine (dihexadecanoyl, n-C16:0) in the cytoplasm. Phosphatidylserine decarboxylase (n-C16:0) (EC 4.1.1.65), encoded by WP_000226197.1.
- 1-isotetradecanoyl-sn-glycerol 3-phosphate (12-methyl-tridecanoyl, iso-C14) + fa1coa,Iso-C14:0 CoA Isotetradecanoyl-CoA → CoA + H+ + 1,2-diisotetradecanoyl-sn-glycerol 3-phosphate (12-methyl-tridecanoyl, iso-C14) in the cytoplasm. isotetradecanoyl-1-acylglycerol-3-phosphate O-acyltransferase (EC 2.3.1.51), encoded by AYS14_RS06980 or WP_000841245.1.
- CTP + H+ + 1,2-diisotetradecanoyl-sn-glycerol 3-phosphate (12-methyl-tridecanoyl, iso-C14) → CDP-1,2-diisotetradecanoylglycerol (12-methyl-tridecanoyl, iso-C14) + Diphosphate in the cytoplasm. isotetradecanoyl-phosphatidate cytidylyltransferase (EC 2.7.7.41), encoded by WP_000656950.1 or AYS14_RS01465.
- CDP-1,2-diisotetradecanoylglycerol (12-methyl-tridecanoyl, iso-C14) + Glycerol 3-phosphate → CMP + H+ + Phosphatidylglycerophosphate (12-methyltridecanoyl, iso-C14) in the cytoplasm. isotetradecanoyl-CDPdiacylglycerolsn-glycerol-3-phosphate 3-phosphatidyltransferase (EC 2.7.8.5), encoded by AYS14_RS02530 or WP_000866199.1.
- H2O + Phosphatidylglycerophosphate (12-methyltridecanoyl, iso-C14) → Phosphatidylglycerol (12-methyltridecanoyl, iso-C14) + phosphate in the cytoplasm. isotetradecanoyl-Phosphatidylglycerophosphate phosphohydrolase (EC 3.1.3.27), encoded by AYS14_RS03860 or WP_000357311.1.
- CDP-1,2-diisotetradecanoylglycerol (12-methyl-tridecanoyl, iso-C14) + L-serine → CMP + H+ + Phosphatidylserine (12-methyl-tridecanoyl, iso-C14) in the cytoplasm. isotetradecanoyl-CDPdiacylglycerol-serine O-phosphatidyltransferase (EC 2.7.8.8), encoded by WP_001122223.1 or AYS14_RS02260.
- H+ + Phosphatidylserine (12-methyl-tridecanoyl, iso-C14) → CO2 + Phosphatidylethanolamine (12-methyl-tridecanoyl, iso-C14) in the cytoplasm. isotetradecanoyl-phosphatidylserine decarboxylase (EC 4.1.1.65), encoded by WP_000226197.1.
- Glycerol 3-phosphate + H+ + fa1coa,Iso-C14:0 CoA Isotetradecanoyl-CoA → 1-isotetradecanoyl-sn-glycerol 3-phosphate (12-methyl-tridecanoyl, iso-C14) + CoA in the cytoplasm. isotetradecanoyl-glycerol-3-phosphate O-acyltransferase (EC 2.3.1.15), encoded by WP_001877123.1 or (AYS14_RS01390 and AYS14_RS07315).
- 1-isopentadecanoyl-sn-glycerol 3-phosphate (13-methyl-tetradecanoyl, iso-C15) + fa3coa,Iso-C15:0 CoA Isopentadecanoyl-CoA → CoA + H+ + 1,2-diisopentadecanoyl-sn-glycerol 3-phosphate (13-methyl-tetradecanoyl, iso-C15) in the cytoplasm. isopentadecanoyl-1-acylglycerol-3-phosphate O-acyltransferase (EC 2.3.1.51), encoded by WP_000841245.1 or AYS14_RS06980.
- CTP + H+ + 1,2-diisopentadecanoyl-sn-glycerol 3-phosphate (13-methyl-tetradecanoyl, iso-C15) → CDP-1,2-diisopentadecanoylglycerol (13-methyl-tetradecanoyl, iso-C15) + Diphosphate in the cytoplasm. isopentadecanoyl-phosphatidate cytidylyltransferase (EC 2.7.7.41), encoded by WP_000656950.1 or AYS14_RS01465.
- CDP-1,2-diisopentadecanoylglycerol (13-methyl-tetradecanoyl, iso-C15) + Glycerol 3-phosphate → CMP + H+ + Phosphatidylglycerophosphate (13-methyltetradecanoyl, iso-C15) in the cytoplasm. isopentadecanoyl-CDPdiacylglycerolsn-glycerol-3-phosphate 3-phosphatidyltransferase (EC 2.7.8.5), encoded by WP_000866199.1 or AYS14_RS02530.
- H2O + Phosphatidylglycerophosphate (13-methyltetradecanoyl, iso-C15) → Phosphatidylglycerol (13-methyltetradecanoyl, iso-C15) + phosphate in the cytoplasm. isopentadecanoyl-Phosphatidylglycerophosphate phosphohydrolase (EC 3.1.3.27), encoded by WP_000357311.1 or AYS14_RS03860.
- CDP-1,2-diisopentadecanoylglycerol (13-methyl-tetradecanoyl, iso-C15) + L-serine → CMP + H+ + Phosphatidylserine (13-methyl-tetradecanoyl, iso-C15) in the cytoplasm. isopentadecanoyl-CDPdiacylglycerol-serine O-phosphatidyltransferase (EC 2.7.8.8), encoded by AYS14_RS02260 or WP_001122223.1.
- H+ + Phosphatidylserine (13-methyl-tetradecanoyl, iso-C15) → CO2 + Phosphatidylethanolamine (13-methyl-tetradecanoyl, iso-C15) in the cytoplasm. isopentadecanoyl-phosphatidylserine decarboxylase (EC 4.1.1.65), encoded by WP_000226197.1.
- Glycerol 3-phosphate + H+ + fa3coa,Iso-C15:0 CoA Isopentadecanoyl-CoA → 1-isopentadecanoyl-sn-glycerol 3-phosphate (13-methyl-tetradecanoyl, iso-C15) + CoA in the cytoplasm. isopentadecanoyl-glycerol-3-phosphate O-acyltransferase (EC 2.3.1.15), encoded by WP_001877123.1 or (AYS14_RS07315 and AYS14_RS01390).
- 1-isoheptadecanoyl-sn-glycerol 3-phosphate (15-methyl-hexadecanoyl, iso-C17) + fa11coa, Iso-C17:0 CoA Isoheptadecanoyl-CoA → CoA + 1,2-diisoheptadecanoyl-sn-glycerol 3-phosphate (15-methyl-hexadecanoyl, iso-C17) in the cytoplasm. isoheptadecanoyl-1-acylglycerol-3-phosphate O-acyltransferase (EC 2.3.1.51), encoded by WP_000841245.1 or AYS14_RS06980.
- CTP + H+ + 1,2-diisoheptadecanoyl-sn-glycerol 3-phosphate (15-methyl-hexadecanoyl, iso-C17) → CDP-1,2-diisoheptadecanoylglycerol (15-methyl-hexadecanoyl, iso-C17) + Diphosphate in the cytoplasm. isoheptadecanoyl-phosphatidate cytidylyltransferase (EC 2.7.7.41), encoded by WP_000656950.1 or AYS14_RS01465.
- CDP-1,2-diisoheptadecanoylglycerol (15-methyl-hexadecanoyl, iso-C17) + Glycerol 3-phosphate → CMP + H+ + Phosphatidylglycerophosphate (15-methyl-hexadecanoyl, iso-C17) in the cytoplasm. isoheptadecanoyl-CDPdiacylglycerolsn-glycerol-3-phosphate 3-phosphatidyltransferase (EC 2.7.8.5), encoded by AYS14_RS02530 or WP_000866199.1.
- H2O + Phosphatidylglycerophosphate (15-methyl-hexadecanoyl, iso-C17) → Phosphatidylglycerol (15-methyl-hexadecanoyl, iso-C17) + phosphate in the cytoplasm. isoheptadecanoyl-Phosphatidylglycerophosphate phosphohydrolase (EC 3.1.3.27), encoded by AYS14_RS03860 or WP_000357311.1.
- CDP-1,2-diisoheptadecanoylglycerol (15-methyl-hexadecanoyl, iso-C17) + L-serine → CMP + H+ + Phosphatidylserine (15-methyl-hexadecanoyl, iso-C17) in the cytoplasm. isoheptadecanoyl-CDPdiacylglycerol-serine O-phosphatidyltransferase (EC 2.7.8.8), encoded by WP_001122223.1 or AYS14_RS02260.
- H+ + Phosphatidylserine (15-methyl-hexadecanoyl, iso-C17) → CO2 + Phosphatidylethanolamine (15-methyl-hexadecanoyl, iso-C17) in the cytoplasm. isoheptadecanoyl-phosphatidylserine decarboxylase (EC 4.1.1.65), encoded by WP_000226197.1.
- Glycerol 3-phosphate + fa11coa, Iso-C17:0 CoA Isoheptadecanoyl-CoA → 1-isoheptadecanoyl-sn-glycerol 3-phosphate (15-methyl-hexadecanoyl, iso-C17) + CoA in the cytoplasm. isoheptadecanoyl-glycerol-3-phosphate O-acyltransferase (EC 2.3.1.15), encoded by WP_001877123.1 or (AYS14_RS07315 and AYS14_RS01390).
- 1-isohexadecanoyl-sn-glycerol 3-phosphate (14-methyl-pentadecanoyl, iso-C16) + fa6coa,Iso-C16:0 CoA Isohexadecanoyl-CoA → CoA + H+ + 1,2-diisohexadecanoyl-sn-glycerol 3-phosphate (14-methyl-pentadecanoyl, iso-C16) in the cytoplasm. isohexadecanoyl-1-acylglycerol-3-phosphate O-acyltransferase (EC 2.3.1.51), encoded by WP_000841245.1 or AYS14_RS06980.
- CTP + H+ + 1,2-diisohexadecanoyl-sn-glycerol 3-phosphate (14-methyl-pentadecanoyl, iso-C16) → CDP-1,2-diisohexadecanoylglycerol (14-methyl-pentadecanoyl, iso-C16) + Diphosphate in the cytoplasm. isohexadecanoyl-phosphatidate cytidylyltransferase (EC 2.7.7.41), encoded by WP_000656950.1 or AYS14_RS01465.
- CDP-1,2-diisohexadecanoylglycerol (14-methyl-pentadecanoyl, iso-C16) + Glycerol 3-phosphate → CMP + H+ + Phosphatidylglycerophosphate (14-methylpentadecanoyl, iso-C16) in the cytoplasm. isohexadecanoyl-CDPdiacylglycerolsn-glycerol-3-phosphate 3-phosphatidyltransferase (EC 2.7.8.5), encoded by AYS14_RS02530 or WP_000866199.1.
- H2O + Phosphatidylglycerophosphate (14-methylpentadecanoyl, iso-C16) → Phosphatidylglycerol (14-methylpentadecanoyl, iso-C16) + phosphate in the cytoplasm. isohexadecanoyl-Phosphatidylglycerophosphate phosphohydrolase (EC 3.1.3.27), encoded by AYS14_RS03860 or WP_000357311.1.
- CDP-1,2-diisohexadecanoylglycerol (14-methyl-pentadecanoyl, iso-C16) + L-serine → CMP + H+ + Phosphatidylserine (14-methyl-pentadecanoyl, iso-C16) in the cytoplasm. isohexadecanoyl-CDPdiacylglycerol-serine O-phosphatidyltransferase (EC 2.7.8.8), encoded by WP_001122223.1 or AYS14_RS02260.
- H+ + Phosphatidylserine (14-methyl-pentadecanoyl, iso-C16) → CO2 + Phosphatidylethanolamine (14-methyl-pentadecanoyl, iso-C16) in the cytoplasm. isohexadecanoyl-phosphatidylserine decarboxylase (EC 4.1.1.65), encoded by WP_000226197.1.
- Glycerol 3-phosphate + H+ + fa6coa,Iso-C16:0 CoA Isohexadecanoyl-CoA → 1-isohexadecanoyl-sn-glycerol 3-phosphate (14-methyl-pentadecanoyl, iso-C16) + CoA in the cytoplasm. isohexadecanoyl-glycerol-3-phosphate O-acyltransferase (EC 2.3.1.15), encoded by WP_001877123.1 or (AYS14_RS01390 and AYS14_RS07315).
- 1-anteisopentadecanoyl-sn-glycerol 3-phosphate (12-methyl-tetradecanoyl, anteiso-C15) + fa4coa,Anteiso-C15:0 CoA Anteisopentadecanoyl-CoA → CoA + H+ + 1,2-dianteisopentadecanoyl-sn-glycerol 3-phosphate (12-methyl-tetradecanoyl, anteiso-C15) in the cytoplasm. anteisopentadecanoyl-1-acylglycerol-3-phosphate O-acyltransferase (EC 2.3.1.51), encoded by WP_000841245.1 or AYS14_RS06980.
- CTP + H+ + 1,2-dianteisopentadecanoyl-sn-glycerol 3-phosphate (12-methyl-tetradecanoyl, anteiso-C15) → CDP-1,2-dianteisopentadecanoylglycerol (12-methyl-tetradecanoyl, anteiso-C15) + Diphosphate in the cytoplasm. anteisopentadecanoyl-phosphatidate cytidylyltransferase (EC 2.7.7.41), encoded by WP_000656950.1 or AYS14_RS01465.
- CDP-1,2-dianteisopentadecanoylglycerol (12-methyl-tetradecanoyl, anteiso-C15) + Glycerol 3-phosphate → CMP + H+ + Phosphatidylglycerophosphate (12-methyl-tetradecanoyl, anteiso-C15) in the cytoplasm. anteisopentadecanoyl-CDPdiacylglycerolsn-glycerol-3-phosphate 3-phosphatidyltransferase (EC 2.7.8.5), encoded by AYS14_RS02530 or WP_000866199.1.
- H2O + Phosphatidylglycerophosphate (12-methyl-tetradecanoyl, anteiso-C15) → Phosphatidylglycerol (12-methyl-tetradecanoyl, anteiso-C15) + phosphate in the cytoplasm. anteisopentadecanoyl-Phosphatidylglycerophosphate phosphohydrolase (EC 3.1.3.27), encoded by WP_000357311.1 or AYS14_RS03860.
- CDP-1,2-dianteisopentadecanoylglycerol (12-methyl-tetradecanoyl, anteiso-C15) + L-serine → CMP + H+ + Phosphatidylserine (12-methyl-tetradecanoyl, anteiso-C15) in the cytoplasm. anteisopentadecanoyl-CDPdiacylglycerol-serine O-phosphatidyltransferase (EC 2.7.8.8), encoded by WP_001122223.1 or AYS14_RS02260.
- H+ + Phosphatidylserine (12-methyl-tetradecanoyl, anteiso-C15) → CO2 + Phosphatidylethanolamine (12-methyl-tetradecanoyl, anteiso-C15) in the cytoplasm. anteisopentadecanoyl-phosphatidylserine decarboxylase (EC 4.1.1.65), encoded by WP_000226197.1.
- fa4coa,Anteiso-C15:0 CoA Anteisopentadecanoyl-CoA + Glycerol 3-phosphate + H+ → 1-anteisopentadecanoyl-sn-glycerol 3-phosphate (12-methyl-tetradecanoyl, anteiso-C15) + CoA in the cytoplasm. anteisopentadecanoyl-glycerol-3-phosphate O-acyltransferase (EC 2.3.1.15), encoded by WP_001877123.1 or (AYS14_RS07315 and AYS14_RS01390).
- 1-anteisoheptadecanoyl-sn-glycerol 3-phosphate (14-methyl-hexadecanoyl, anteiso-C17) + fa12coa,Anteiso-C17:0 CoA Anteisoheptadecanoyl-CoA → CoA + 1,2-dianteisoheptadecanoyl-sn-glycerol 3-phosphate (14-methyl-hexadecanoyl, anteiso-C17) in the cytoplasm. anteisoheptadecanoyl-1-acylglycerol-3-phosphate O-acyltransferase (EC 2.3.1.51), encoded by AYS14_RS06980 or WP_000841245.1.
- CTP + H+ + 1,2-dianteisoheptadecanoyl-sn-glycerol 3-phosphate (14-methyl-hexadecanoyl, anteiso-C17) → CDP-1,2-dianteisoheptadecanoylglycerol (14-methyl-hexadecanoyl, anteiso-C17) + Diphosphate in the cytoplasm. anteisoheptadecanoyl-phosphatidate cytidylyltransferase (EC 2.7.7.41), encoded by AYS14_RS01465 or WP_000656950.1.
- CDP-1,2-dianteisoheptadecanoylglycerol (14-methyl-hexadecanoyl, anteiso-C17) + Glycerol 3-phosphate → CMP + H+ + Phosphatidylglycerophosphate (14-methyl-hexadecanoyl, anteiso-C17) in the cytoplasm. anteisoheptadecanoyl-CDPdiacylglycerolsn-glycerol-3-phosphate 3-phosphatidyltransferase (EC 2.7.8.5), encoded by AYS14_RS02530 or WP_000866199.1.
- H2O + Phosphatidylglycerophosphate (14-methyl-hexadecanoyl, anteiso-C17) → Phosphatidylglycerol (14-methyl-hexadecanoyl, anteiso-C17) + phosphate in the cytoplasm. anteisoheptadecanoyl-Phosphatidylglycerophosphate phosphohydrolase (EC 3.1.3.27), encoded by WP_000357311.1 or AYS14_RS03860.
- CDP-1,2-dianteisoheptadecanoylglycerol (14-methyl-hexadecanoyl, anteiso-C17) + L-serine → CMP + H+ + Phosphatidylserine (14-methyl-hexadecanoyl, anteiso-C17) in the cytoplasm. anteisoheptadecanoyl-CDPdiacylglycerol-serine O-phosphatidyltransferase (EC 2.7.8.8), encoded by AYS14_RS02260 or WP_001122223.1.
- H+ + Phosphatidylserine (14-methyl-hexadecanoyl, anteiso-C17) → CO2 + Phosphatidylethanolamine (14-methyl-hexadecanoyl, anteiso-C17) in the cytoplasm. anteisoheptadecanoyl-phosphatidylserine decarboxylase (EC 4.1.1.65), encoded by WP_000226197.1.
- fa12coa,Anteiso-C17:0 CoA Anteisoheptadecanoyl-CoA + Glycerol 3-phosphate → 1-anteisoheptadecanoyl-sn-glycerol 3-phosphate (14-methyl-hexadecanoyl, anteiso-C17) + CoA in the cytoplasm. anteisoheptadecanoyl-glycerol-3-phosphate O-acyltransferase (EC 2.3.1.15), encoded by WP_001877123.1 or (AYS14_RS07315 and AYS14_RS01390).
- N-Acyl-L-amino acid + H2O ⇌ R total + H+ + L-2-Amino acid in the cytoplasm. N-Acyl-L-amino-acid amidohydrolase, encoded by WP_000339244.1.
- ATP + CoA + Pimelate → AMP + Pimeloyl-CoA + Diphosphate in the cytoplasm. 6-carboxyhexanoate-CoA ligase (EC 6.2.1.14), no gene assigned.
- Choline + NADP+ ⇌ betaine aldehyde + H+ + NADPH in the cytoplasm. Choline dehydrogenase (NADP), encoded by AYS14_RS05715 or AYS14_RS07140.
- 1,2-Diacyl-sn-glycerol (didodecanoyl, n-C12:0) + ATP → ADP + H+ + 1,2-didodecanoyl-sn-glycerol 3-phosphate in the cytoplasm. diacylglycerol kinase (n-C12:0) (EC 2.7.1.107), encoded by WP_001279193.1 or AYS14_RS03685.
- CTP + H+ + 1,2-didodecanoyl-sn-glycerol 3-phosphate → CDP-1,2-didodecanoylglycerol + Diphosphate in the cytoplasm. CDP-diacylglycerol synthetase (n-C12:0) (EC 2.7.7.41), encoded by WP_000656950.1 or AYS14_RS01465.
- CDP-1,2-didodecanoylglycerol + H2O → CMP + 2 H+ + 1,2-didodecanoyl-sn-glycerol 3-phosphate in the cytoplasm. CDP-Diacylglycerol pyrophostatase (n-C12:0) (EC 3.6.1.26), encoded by AYS14_RS04525.
- CDP-1,2-didodecanoylglycerol + Glycerol 3-phosphate → CMP + H+ + Phosphatidylglycerophosphate (didodecanoyl, n-C12:0) in the cytoplasm. Phosphatidylglycerol synthase (n-C12:0) (EC 2.7.8.5), encoded by WP_000866199.1 or AYS14_RS02530.
- H2O + Phosphatidylglycerophosphate (didodecanoyl, n-C12:0) → Phosphatidylglycerol (didodecanoyl, n-C12:0) + phosphate in the cytoplasm. phosphatidylglycerol phosphate phosphatase (n-C14:0) (EC 3.1.3.27), encoded by AYS14_RS03860 or WP_000357311.1.
- CDP-1,2-didodecanoylglycerol + L-serine → CMP + H+ + phosphatidylserine (didodecanoyl, n-C12:0) in the cytoplasm. Phosphatidylserine syntase (n-C12:0) (EC 2.7.8.8), encoded by AYS14_RS02260 or WP_001122223.1.
- H+ + phosphatidylserine (didodecanoyl, n-C12:0) → CO2 + phosphatidylethanolamine (didodecanoyl, n-C12:0) in the cytoplasm. Phosphatidylserine decarboxylase (n-C12:0) (EC 4.1.1.65), encoded by WP_000226197.1.
- 1,2-Diacyl-sn-glycerol (ditetradecanoyl, n-C14:0) + ATP → ADP + H+ + 1,2-ditetradecanoyl-sn-glycerol 3-phosphate in the cytoplasm. diacylglycerol kinase (n-C14:0) (EC 2.7.1.107), encoded by WP_001279193.1 or AYS14_RS03685.
- 1,2-Diacyl-sn-glycerol (ditetradec-7-enoyl, n-C14:1) + ATP → ADP + H+ + 1,2-ditetradec-7-enoyl-sn-glycerol 3-phosphate in the cytoplasm. diacylglycerol kinase (n-C14:1) (EC 2.7.1.107), encoded by AYS14_RS03685 or WP_001279193.1.
- CTP + H+ + 1,2-ditetradec-7-enoyl-sn-glycerol 3-phosphate → CDP-1,2-ditetradec-7-enoylglycerol + Diphosphate in the cytoplasm. CDP-diacylglycerol synthetase (n-C14:1) (EC 2.7.7.41), encoded by WP_000656950.1 or AYS14_RS01465.
- CDP-1,2-ditetradec-7-enoylglycerol + H2O → CMP + 2 H+ + 1,2-ditetradec-7-enoyl-sn-glycerol 3-phosphate in the cytoplasm. CDP-Diacylglycerol pyrophostatase (n-C14:1) (EC 3.6.1.26), encoded by AYS14_RS04525.
- CDP-1,2-ditetradec-7-enoylglycerol + Glycerol 3-phosphate → CMP + H+ + Phosphatidylglycerophosphate (ditetradec-7-enoyl, n-C14:1) in the cytoplasm. Phosphatidylglycerol synthase (n-C14:1) (EC 2.7.8.5), encoded by AYS14_RS02530 or WP_000866199.1.
- H2O + Phosphatidylglycerophosphate (ditetradec-7-enoyl, n-C14:1) → Phosphatidylglycerol (ditetradec-7-enoyl, n-C14:1) + phosphate in the cytoplasm. phosphatidylglycerol phosphate phosphatase (n-C14:1) (EC 3.1.3.27), encoded by AYS14_RS03860 or WP_000357311.1.
- CDP-1,2-ditetradec-7-enoylglycerol + L-serine → CMP + H+ + phosphatidylserine (ditetradec-7-enoyl, n-C14:1) in the cytoplasm. Phosphatidylserine syntase (n-C14:1) (EC 2.7.8.8), encoded by AYS14_RS02260 or WP_001122223.1.
- H+ + phosphatidylserine (ditetradec-7-enoyl, n-C14:1) → CO2 + phosphatidylethanolamine (ditetradec-7-enoyl, n-C14:1) in the cytoplasm. Phosphatidylserine decarboxylase (n-C14:1) (EC 4.1.1.65), encoded by WP_000226197.1.
- 1,2-Diacyl-sn-glycerol (dihexadecanoyl, n-C16:0) + ATP → ADP + H+ + 1,2-dihexadecanoyl-sn-glycerol 3-phosphate in the cytoplasm. diacylglycerol kinase (n-C16:0) (EC 2.7.1.107), encoded by WP_001279193.1 or AYS14_RS03685.
- 1,2-Diacyl-sn-glycerol (dihexadec-9-enoyl, n-C16:1) + ATP → ADP + H+ + 1,2-dihexadec-9-enoyl-sn-glycerol 3-phosphate in the cytoplasm. diacylglycerol kinase (n-C16:1) (EC 2.7.1.107), encoded by AYS14_RS03685 or WP_001279193.1.
- CTP + H+ + 1,2-dihexadec-9-enoyl-sn-glycerol 3-phosphate → CDP-1,2-dihexadec-9-enoylglycerol + Diphosphate in the cytoplasm. CDP-diacylglycerol synthetase (n-C16:1) (EC 2.7.7.41), encoded by AYS14_RS01465 or WP_000656950.1.
- CDP-1,2-dihexadec-9-enoylglycerol + H2O → CMP + 2 H+ + 1,2-dihexadec-9-enoyl-sn-glycerol 3-phosphate in the cytoplasm. CDP-Diacylglycerol pyrophostatase (n-C16:1) (EC 3.6.1.26), encoded by AYS14_RS04525.
- CDP-1,2-dihexadec-9-enoylglycerol + Glycerol 3-phosphate → CMP + H+ + Phosphatidylglycerophosphate (dihexadec-9-enoyl, n-C16:1) in the cytoplasm. Phosphatidylglycerol synthase (n-C16:1) (EC 2.7.8.5), encoded by AYS14_RS02530 or WP_000866199.1.
- H2O + Phosphatidylglycerophosphate (dihexadec-9-enoyl, n-C16:1) → Phosphatidylglycerol (dihexadec-9-enoyl, n-C16:1) + phosphate in the cytoplasm. phosphatidylglycerol phosphate phosphatase (n-C16:1) (EC 3.1.3.27), encoded by WP_000357311.1 or AYS14_RS03860.
- CDP-1,2-dihexadec-9-enoylglycerol + L-serine → CMP + H+ + phosphatidylserine (dihexadec-9-enoyl, n-C16:1) in the cytoplasm. Phosphatidylserine syntase (n-C16:1) (EC 2.7.8.8), encoded by WP_001122223.1 or AYS14_RS02260.
- H+ + phosphatidylserine (dihexadec-9-enoyl, n-C16:1) → CO2 + phosphatidylethanolamine (dihexadec-9enoyl, n-C16:1) in the cytoplasm. Phosphatidylserine decarboxylase (n-C16:1) (EC 4.1.1.65), encoded by WP_000226197.1.
- 1,2-Diacyl-sn-glycerol (dioctadecanoyl, n-C18:0) + ATP → ADP + H+ + 1,2-dioctadecanoyl-sn-glycerol 3-phosphate in the cytoplasm. diacylglycerol kinase (n-C18:0) (EC 2.7.1.107), encoded by WP_001279193.1 or AYS14_RS03685.
- 1,2-Diacyl-sn-glycerol (dioctadec-11-enoyl, n-C18:1) + ATP → ADP + H+ + 1,2-dioctadec-11-enoyl-sn-glycerol 3-phosphate in the cytoplasm. diacylglycerol kinase (n-C18:1) (EC 2.7.1.107), encoded by AYS14_RS03685 or WP_001279193.1.
- CTP + H+ + 1,2-dioctadec-11-enoyl-sn-glycerol 3-phosphate → CDP-1,2-dioctadec-11-enoylglycerol + Diphosphate in the cytoplasm. CDP-diacylglycerol synthetase (n-C18:1) (EC 2.7.7.41), encoded by AYS14_RS01465 or WP_000656950.1.
- CDP-1,2-dioctadec-11-enoylglycerol + H2O → CMP + 2 H+ + 1,2-dioctadec-11-enoyl-sn-glycerol 3-phosphate in the cytoplasm. CDP-Diacylglycerol pyrophostatase (n-C18:1) (EC 3.6.1.26), encoded by AYS14_RS04525.
- CDP-1,2-dioctadec-11-enoylglycerol + Glycerol 3-phosphate → CMP + H+ + Phosphatidylglycerophosphate (dioctadec-11-enoyl, n-C18:1) in the cytoplasm. Phosphatidylglycerol synthase (n-C18:1) (EC 2.7.8.5), encoded by WP_000866199.1 or AYS14_RS02530.
- H2O + Phosphatidylglycerophosphate (dioctadec-11-enoyl, n-C18:1) → Phosphatidylglycerol (dioctadec-11-enoyl, n-C18:1) + phosphate in the cytoplasm. phosphatidylglycerol phosphate phosphatase (n-C18:1) (EC 3.1.3.27), encoded by WP_000357311.1 or AYS14_RS03860.
- CDP-1,2-dioctadec-11-enoylglycerol + L-serine → CMP + H+ + phosphatidylserine (dioctadec-11-enoyl, n-C18:1) in the cytoplasm. Phosphatidylserine syntase (n-C18:1) (EC 2.7.8.8), encoded by WP_001122223.1 or AYS14_RS02260.
- H+ + phosphatidylserine (dioctadec-11-enoyl, n-C18:1) → CO2 + phosphatidylethanolamine (dioctadec-11-enoyl, n-C18:1) in the cytoplasm. Phosphatidylserine decarboxylase (n-C18:1) (EC 4.1.1.65), encoded by WP_000226197.1.
- (2-Aminoethyl)phosphonate + CTP + H+ → CMP-2-aminoethylphosphonate + Diphosphate in the cytoplasm. Ethanolamine-Phosphate Cytidylyltransferase (EC 2.7.7.14), encoded by AYS14_RS06925.
- Dodecanoyl-ACP (n-C12:0ACP) + Glycerol 3-phosphate → 1-acyl-sn-glycerol 3-phosphate(2-) + acyl carrier protein in the cytoplasm. glycerol-3-phosphate acyltransferase (C12:0) (EC 2.3.1.15), encoded by WP_001877123.1 or (AYS14_RS01390 and AYS14_RS07315).
- 1-acyl-sn-glycerol 3-phosphate(2-) + Dodecanoyl-ACP (n-C12:0ACP) → acyl carrier protein + 1,2-didodecanoyl-sn-glycerol 3-phosphate in the cytoplasm. 1-tetradecanoyl-sn-glycerol 3-phosphate O-acyltransferase (n-C12:0) (EC 2.3.1.51), encoded by WP_000841245.1 or AYS14_RS06980.
- Glycerol 3-phosphate + Myristoyl-ACP (n-C14:0ACP) → 1-tetradecanoyl-sn-glycerol 3-phosphate + acyl carrier protein in the cytoplasm. glycerol-3-phosphate acyltransferase (C14:0) (EC 2.3.1.15), encoded by WP_001877123.1 or (AYS14_RS07315 and AYS14_RS01390).
- 1-tetradecanoyl-sn-glycerol 3-phosphate + Myristoyl-ACP (n-C14:0ACP) → acyl carrier protein + 1,2-ditetradecanoyl-sn-glycerol 3-phosphate in the cytoplasm. 1-tetradecanoyl-sn-glycerol 3-phosphate O-acyltransferase (n-C14:0) (EC 2.3.1.51), encoded by AYS14_RS06980 or WP_000841245.1.
- Glycerol 3-phosphate + cis-tetradec-7-enoyl-[acyl-carrier protein] (n-C14:1) → 1-tetradec-7-enoyl-sn-glycerol 3-phosphate + acyl carrier protein in the cytoplasm. glycerol-3-phosphate acyltransferase (C14:1) (EC 2.3.1.15), encoded by WP_001877123.1 or (AYS14_RS01390 and AYS14_RS07315).
- 1-tetradec-7-enoyl-sn-glycerol 3-phosphate + cis-tetradec-7-enoyl-[acyl-carrier protein] (n-C14:1) → acyl carrier protein + 1,2-ditetradec-7-enoyl-sn-glycerol 3-phosphate in the cytoplasm. 1-tetradec-7-enoyl-sn-glycerol 3-phosphate O-acyltransferase (n-C14:1) (EC 2.3.1.51), encoded by AYS14_RS06980 or WP_000841245.1.
- Glycerol 3-phosphate + Palmitoyl-ACP (n-C16:0ACP) → 1-hexadecanoyl-sn-glycerol 3-phosphate + acyl carrier protein in the cytoplasm. glycerol-3-phosphate acyltransferase (C16:0) (EC 2.3.1.15), encoded by WP_001877123.1 or (AYS14_RS07315 and AYS14_RS01390).
- 1-hexadecanoyl-sn-glycerol 3-phosphate + Palmitoyl-ACP (n-C16:0ACP) → acyl carrier protein + 1,2-dihexadecanoyl-sn-glycerol 3-phosphate in the cytoplasm. 1-hexadecanoyl-sn-glycerol 3-phosphate O-acyltransferase (n-C16:0) (EC 2.3.1.51), encoded by AYS14_RS06980 or WP_000841245.1.
- Glycerol 3-phosphate + cis-hexadec-9-enoyl-[acyl-carrier protein] (n-C16:1) → 1-hexadec-9-enoyl-sn-glycerol 3-phosphate + acyl carrier protein in the cytoplasm. glycerol-3-phosphate acyltransferase (C16:1) (EC 2.3.1.15), encoded by WP_001877123.1 or (AYS14_RS07315 and AYS14_RS01390).
- 1-hexadec-9-enoyl-sn-glycerol 3-phosphate + cis-hexadec-9-enoyl-[acyl-carrier protein] (n-C16:1) → acyl carrier protein + 1,2-dihexadec-9-enoyl-sn-glycerol 3-phosphate in the cytoplasm. 1-hexadec-7-enoyl-sn-glycerol 3-phosphate O-acyltransferase (n-C16:1) (EC 2.3.1.51), encoded by WP_000841245.1 or AYS14_RS06980.
- Glycerol 3-phosphate + Octadecanoyl-ACP (n-C18:0ACP) → 1-octadecanoyl-sn-glycerol 3-phosphate + acyl carrier protein in the cytoplasm. glycerol-3-phosphate acyltransferase (C18:0) (EC 2.3.1.15), encoded by WP_001877123.1 or (AYS14_RS01390 and AYS14_RS07315).
- 1-octadecanoyl-sn-glycerol 3-phosphate + Octadecanoyl-ACP (n-C18:0ACP) → acyl carrier protein + 1,2-dioctadecanoyl-sn-glycerol 3-phosphate in the cytoplasm. 1-octadecanoyl-sn-glycerol 3-phosphate O-acyltransferase (n-C18:0) (EC 2.3.1.51), encoded by WP_000841245.1 or AYS14_RS06980.
- Glycerol 3-phosphate + cis-octadec-11-enoyl-[acyl-carrier protein] (n-C18:1) → 1-octadec-11-enoyl-sn-glycerol 3-phosphate + acyl carrier protein in the cytoplasm. glycerol-3-phosphate acyltransferase (C18:1) (EC 2.3.1.15), encoded by WP_001877123.1 or (AYS14_RS01390 and AYS14_RS07315).
- 1-octadec-11-enoyl-sn-glycerol 3-phosphate + cis-octadec-11-enoyl-[acyl-carrier protein] (n-C18:1) → acyl carrier protein + 1,2-dioctadec-11-enoyl-sn-glycerol 3-phosphate in the cytoplasm. 1-octadec-7-enoyl-sn-glycerol 3-phosphate O-acyltransferase (n-C18:1) (EC 2.3.1.51), encoded by AYS14_RS06980 or WP_000841245.1.
- Glycerol 3-phosphate + NAD+ ⇌ Dihydroxyacetone phosphate + H+ + NADH in the cytoplasm. Glycerol-3-Phosphate Dehydrogenase (NAD) (EC 1.1.1.94), encoded by AYS14_RS04995 or AYS14_RS04995.
- Glycerol 3-phosphate + NADP+ → Dihydroxyacetone phosphate + H+ + NADPH in the cytoplasm. glycerol-3-phosphate dehydrogenase (NADP) (EC 1.1.1.94), encoded by AYS14_RS04995 or AYS14_RS04995.
- cholesterol + Phosphatidylcholine → lysophosphatidylcholine + cholesterol ester in the cytoplasm. Phosphatidylcholine:Sterol O-Acyltransferase (EC 2.3.1.43), encoded by AYS14_RS03180 or WP_000491880.1.
- 2-Acyl-Sn-Glycero-3-Phosphocholine ⇌ lysophosphatidylcholine in the cytoplasm. Lysolecithin 2,3-acylmutase, encoded by AYS14_RS06630 or AYS14_RS00770 or WP_000688394.1.
- 1,2-Dianteisoheptadecanoyl-sn-glycerol + ATP → ADP + H+ + 1,2-dianteisoheptadecanoyl-sn-glycerol 3-phosphate (14-methyl-hexadecanoyl, anteiso-C17) in the cytoplasm. anteisoheptadecanoyl-Diacylglycerol kinase (EC 2.7.1.107), encoded by AYS14_RS03685 or WP_001279193.1.
- 1,2-Dianteisopentadecanoyl-sn-glycerol + ATP → ADP + H+ + 1,2-dianteisopentadecanoyl-sn-glycerol 3-phosphate (12-methyl-tetradecanoyl, anteiso-C15) in the cytoplasm. anteisopentadecanoyl-Diacylglycerol kinase (EC 2.7.1.107), encoded by WP_001279193.1 or AYS14_RS03685.
- 1,2-Diisoheptadecanoyl-sn-glycerol + ATP → ADP + H+ + 1,2-diisoheptadecanoyl-sn-glycerol 3-phosphate (15-methyl-hexadecanoyl, iso-C17) in the cytoplasm. isoheptadecanoyl-Diacylglycerol kinase (EC 2.7.1.107), encoded by AYS14_RS03685 or WP_001279193.1.
- 1,2-Diisohexadecanoyl-sn-glycerol + ATP → ADP + H+ + 1,2-diisohexadecanoyl-sn-glycerol 3-phosphate (14-methyl-pentadecanoyl, iso-C16) in the cytoplasm. isohexadecanoyl-Diacylglycerol kinase (EC 2.7.1.107), encoded by AYS14_RS03685 or WP_001279193.1.
- 1,2-Diisopentadecanoyl-sn-glycerol + ATP → ADP + H+ + 1,2-diisopentadecanoyl-sn-glycerol 3-phosphate (13-methyl-tetradecanoyl, iso-C15) in the cytoplasm. isopentadecanoyl-Diacylglycerol kinase (EC 2.7.1.107), encoded by AYS14_RS03685 or WP_001279193.1.
- 1,2-Diisotetradecanoyl-sn-glycerol + ATP → ADP + H+ + 1,2-diisotetradecanoyl-sn-glycerol 3-phosphate (12-methyl-tridecanoyl, iso-C14) in the cytoplasm. isotetradecanoyl-Diacylglycerol kinase (EC 2.7.1.107), encoded by AYS14_RS03685 or WP_001279193.1.
- N-methylethanolaminium phosphate(1-) + CTP + H+ ⇌ CDP-N-methylethanolamine + Diphosphate in the cytoplasm. CTP:N-methylethanolamine-phosphate cytidylyltransferase, encoded by AYS14_RS02515.
- CTP + O-phosphonatoethanaminium(1-) + H+ → CDP-ethanolamine(1-) + Diphosphate in the cytoplasm. Phosphoethanolamine Cytidyltransferase (EC 2.7.7.14), encoded by AYS14_RS06925.
- 1-alkyl 2-acylglycerol + CDP-ethanolamine(1-) + H+ → 1-alkyl 2-acylglycerol 3-phosphoethanolamine + CMP + H2O in the cytoplasm. Alkyl Acylglycerol Phosphoethanolamine Transferase, encoded by AYS14_RS02740 or WP_001877863.1.